Propanoate metabolism - Bradyrhizobium genosp. L
KEGG pathway bgk00640
Organism: Bradyrhizobium genosp. L (Prokaryotes > Bacteria > Alphaproteobacteria > Bradyrhizobium)
Projected from a reference pathway through KEGG orthologs, so not all of it need apply to this organism.
Class: Metabolism > Carbohydrate metabolism

## Propanoyl-CoA metabolism, propanoyl-CoA => succinyl-CoA (module M00741, complete in this genome)
1) Propanoyl-CoA => (S)-Methylmalonyl-CoA. ATP + Propanoyl-CoA + HCO3- <=> ADP + Orthophosphate + (S)-Methylmalonyl-CoA (R01859, EC 6.4.1.3). Catalysed by propionyl-CoA carboxylase alpha subunit: IC762_21425, IC762_04915; propionyl-CoA carboxylase beta subunit: IC762_21735, IC762_04910.
2) (S)-Methylmalonyl-CoA <=> (R)-Methylmalonyl-CoA. (R)-Methylmalonyl-CoA <=> (S)-Methylmalonyl-CoA (R02765, EC 5.1.99.1). Catalysed by methylmalonyl-CoA/ethylmalonyl-CoA epimerase: mce (IC762_19930).
3) (R)-Methylmalonyl-CoA <=> Succinyl-CoA (R00833, EC 5.4.99.2). Catalysed by methylmalonyl-CoA mutase: scpA (IC762_11960), IC762_11970, IC762_04920, scpA (IC762_04925).

## Further reactions
  Propenoyl-CoA <=> 3-Hydroxypropionyl-CoA. 3-Hydroxypropionyl-CoA <=> Propenoyl-CoA + H2O (R03045, EC 4.2.1.17). Catalysed by enoyl-CoA hydratase: IC762_11890; 3-hydroxyacyl-CoA dehydrogenase / enoyl-CoA hydratase / 3-hydroxybutyryl-CoA epimerase: IC762_08375, IC762_14280, IC762_33535.
  3-Oxopropanoate => Acetyl-CoA. 3-Oxopropanoate + CoA + NAD+ <=> Acetyl-CoA + CO2 + NADH + H+ (R00705, EC 1.2.1.18, 1.2.1.27). Catalysed by malonate-semialdehyde dehydrogenase (acetylating) / methylmalonate-semialdehyde dehydrogenase: IC762_15260.
  3-Oxopropanoate => Acetyl-CoA. 3-Oxopropanoate + CoA + NADP+ <=> Acetyl-CoA + CO2 + NADPH + H+ (R00706, EC 1.2.1.18). Catalysed by malonate-semialdehyde dehydrogenase (acetylating) / methylmalonate-semialdehyde dehydrogenase: IC762_15260.
  2-Methyl-trans-aconitate <=> (Z)-But-2-ene-1,2,3-tricarboxylate (R11264, EC 5.3.3.-). Catalysed by 2-methylaconitate isomerase: IC762_13475.
  (2S,3R)-3-Hydroxybutane-1,2,3-tricarboxylate <=> Succinate. (2S,3R)-3-Hydroxybutane-1,2,3-tricarboxylate <=> Pyruvate + Succinate (R00409, EC 4.1.3.30). Catalysed by methylisocitrate lyase: prpB (IC762_26130).
  Propanoyl-CoA <=> Propionyladenylate. Propionyladenylate + CoA <=> AMP + Propanoyl-CoA (R00926, EC 6.2.1.1, 6.2.1.17). Catalysed by acetyl-CoA synthetase: IC762_15280, acs (IC762_01275), IC762_06985; propionyl-CoA synthetase: IC762_04340.
  Propionyladenylate <=> Propanoate. ATP + Propanoate <=> Diphosphate + Propionyladenylate (R01354, EC 6.2.1.1, 6.2.1.17). Catalysed by acetyl-CoA synthetase: IC762_15280, acs, IC762_06985; propionyl-CoA synthetase: IC762_04340.
  Enzyme N6-(dihydrolipoyl)lysine => Enzyme N6-(lipoyl)lysine. Enzyme N6-(dihydrolipoyl)lysine + NAD+ <=> Enzyme N6-(lipoyl)lysine + NADH + H+ (R07618, EC 1.8.1.4). Catalysed by dihydrolipoyl dehydrogenase: lpdA (IC762_19390), IC762_01965, lpdA (IC762_04905).
  Propenoyl-CoA => Propanoyl-CoA. Propanoyl-CoA + NADP+ <=> Propenoyl-CoA + NADPH + H+ (R00919, EC 1.3.1.-). Catalysed by acrylyl-CoA reductase (NADPH): IC762_27210.
  3-Oxopropanoate <=> beta-Alanine. L-Alanine + 3-Oxopropanoate <=> Pyruvate + beta-Alanine (R00907, EC 2.6.1.18). Catalysed by beta-alanine--pyruvate transaminase: IC762_14885, IC762_27885.
  Acetyl-CoA => Malonyl-CoA. ATP + Acetyl-CoA + HCO3- <=> ADP + Orthophosphate + Malonyl-CoA (R00742, EC 6.4.1.2). Catalysed by acetyl-CoA carboxylase, biotin carboxylase subunit: accC (IC762_16760); acetyl-CoA carboxylase carboxyl transferase subunit alpha: IC762_03225; acetyl-CoA carboxylase carboxyl transferase subunit beta: IC762_00375; acetyl-CoA carboxylase biotin carboxyl carrier protein: accB (IC762_16765).
  Malonyl-CoA => Acetyl-CoA. Malonyl-CoA <=> Acetyl-CoA + CO2 (R00233, EC 4.1.1.9). Catalysed by malonyl-CoA decarboxylase: IC762_27365.
  (S)-Methylmalonate semialdehyde => Propanoyl-CoA. (S)-Methylmalonate semialdehyde + CoA + NAD+ <=> Propanoyl-CoA + CO2 + NADH + H+ (R00935, EC 1.2.1.27). Catalysed by malonate-semialdehyde dehydrogenase (acetylating) / methylmalonate-semialdehyde dehydrogenase: IC762_15260.
  Succinate <=> Succinyl-CoA. ATP + Succinate + CoA <=> ADP + Orthophosphate + Succinyl-CoA (R00405, EC 6.2.1.5). Catalysed by succinyl-CoA synthetase alpha subunit: sucD (IC762_01945); succinyl-CoA synthetase beta subunit: sucC (IC762_01935).

## Modules complete in this genome
  Propanoyl-CoA metabolism, propanoyl-CoA => succinyl-CoA (M00741)
